Pathway: Metabolic pathways - Leucobacter triazinivorans (part 1 of 6)
KEGG pathway ltr01100
Organism: Leucobacter triazinivorans (Prokaryotes > Bacteria > Actinomycetota > Leucobacter)
Projected from a reference pathway through KEGG orthologs, so not all of it need apply to this organism.
Class: Pathway map

Citrate cycle (TCA cycle, Krebs cycle) (module M00009, complete in this genome)
1) Acetyl-CoA + Oxaloacetate <=> Citrate. Citrate + CoA <=> Acetyl-CoA + H2O + Oxaloacetate (R00351, EC 2.3.3.1). Catalysed by citrate synthase: EVS81_02405.
2) Citrate <=> Isocitrate. Citrate <=> cis-Aconitate + H2O (R01325, EC 4.2.1.3). Catalysed by aconitate hydratase: acnA (EVS81_00570). Then: Isocitrate <=> cis-Aconitate + H2O (R01900, EC 4.2.1.3). Catalysed by aconitate hydratase: acnA. Alternatively: Citrate <=> Isocitrate (R01324, EC 4.2.1.3). Catalysed by aconitate hydratase: acnA.
3) Isocitrate <=> 2-Oxoglutarate. Isocitrate + NADP+ <=> Oxalosuccinate + NADPH + H+ (R01899, EC 1.1.1.42). Catalysed by isocitrate dehydrogenase: EVS81_07115. Then: Oxalosuccinate <=> 2-Oxoglutarate + CO2 (R00268, EC 1.1.1.42). Catalysed by isocitrate dehydrogenase: EVS81_07115. Alternatively: Isocitrate + NADP+ <=> 2-Oxoglutarate + CO2 + NADPH + H+ (R00267, EC 1.1.1.42). Catalysed by isocitrate dehydrogenase: EVS81_07115.
4) 2-Oxoglutarate + Enzyme N6-(lipoyl)lysine => [Dihydrolipoyllysine-residue succinyltransferase] S-succinyldihydrolipoyllysine. 2-Oxoglutarate + Thiamin diphosphate <=> 3-Carboxy-1-hydroxypropyl-ThPP + CO2 (R00621, EC 1.2.4.2). Catalysed by multifunctional 2-oxoglutarate metabolism enzyme: EVS81_03475. Then: 3-Carboxy-1-hydroxypropyl-ThPP + Enzyme N6-(lipoyl)lysine <=> [Dihydrolipoyllysine-residue succinyltransferase] S-succinyldihydrolipoyllysine + Thiamin diphosphate (R03316, EC 1.2.4.2). Catalysed by multifunctional 2-oxoglutarate metabolism enzyme: EVS81_03475. Alternatively: 2-Oxoglutarate + Enzyme N6-(lipoyl)lysine <=> [Dihydrolipoyllysine-residue succinyltransferase] S-succinyldihydrolipoyllysine + CO2 (R01700, EC 1.2.4.2). Catalysed by multifunctional 2-oxoglutarate metabolism enzyme: EVS81_03475.
5) [Dihydrolipoyllysine-residue succinyltransferase] S-succinyldihydrolipoyllysine => Succinyl-CoA + Enzyme N6-(dihydrolipoyl)lysine. Succinyl-CoA + Enzyme N6-(dihydrolipoyl)lysine <=> CoA + [Dihydrolipoyllysine-residue succinyltransferase] S-succinyldihydrolipoyllysine (R02570, EC 2.3.1.61). Catalysed by multifunctional 2-oxoglutarate metabolism enzyme: EVS81_03475.
6) Enzyme N6-(dihydrolipoyl)lysine <=> Enzyme N6-(lipoyl)lysine. Enzyme N6-(dihydrolipoyl)lysine + NAD+ <=> Enzyme N6-(lipoyl)lysine + NADH + H+ (R07618, EC 1.8.1.4). Catalysed by dihydrolipoyl dehydrogenase: lpdA (EVS81_00500).
7) Succinyl-CoA <=> Succinate. ATP + Succinate + CoA <=> ADP + Orthophosphate + Succinyl-CoA (R00405, EC 6.2.1.5). Catalysed by succinyl-CoA synthetase alpha subunit: sucD (EVS81_03645); succinyl-CoA synthetase beta subunit: EVS81_03650.
8) Succinate <=> Fumarate. Quinone + Succinate <=> Hydroquinone + Fumarate (R02164, EC 1.3.5.1). Catalysed by succinate dehydrogenase flavoprotein subunit: EVS81_04645, EVS81_11175; succinate dehydrogenase iron-sulfur subunit: EVS81_11180; succinate dehydrogenase cytochrome b subunit: sdhC (EVS81_11165); succinate dehydrogenase membrane anchor subunit: EVS81_11170.
9) Fumarate <=> (S)-Malate. (S)-Malate <=> Fumarate + H2O (R01082, EC 4.2.1.2). Catalysed by fumarate hydratase, class II: EVS81_05385.
10) (S)-Malate <=> Oxaloacetate. (S)-Malate + NAD+ <=> Oxaloacetate + NADH + H+ (R00342, EC 1.1.1.37). Catalysed by malate dehydrogenase: EVS81_02315. Alternatively: (S)-Malate + Quinone <=> Oxaloacetate + Hydroquinone (R00361, EC 1.1.5.4). Catalysed by malate dehydrogenase (quinone): EVS81_11960.

Pentose phosphate pathway (Pentose phosphate cycle) (module M00004, complete in this genome)
1) beta-D-Glucose 6-phosphate <=> D-Glucono-1,5-lactone 6-phosphate. beta-D-Glucose 6-phosphate + NADP+ <=> D-Glucono-1,5-lactone 6-phosphate + NADPH + H+ (R02736, EC 1.1.1.363, 1.1.1.49). Catalysed by glucose-6-phosphate 1-dehydrogenase: EVS81_00970. Alternatively: beta-D-Glucose 6-phosphate + NAD+ <=> D-Glucono-1,5-lactone 6-phosphate + NADH + H+ (R10907, EC 1.1.1.363). Catalysed by glucose-6-phosphate 1-dehydrogenase: EVS81_00970.
2) D-Glucono-1,5-lactone 6-phosphate <=> 6-Phospho-D-gluconate. D-Glucono-1,5-lactone 6-phosphate + H2O <=> 6-Phospho-D-gluconate (R02035, EC 3.1.1.31). Catalysed by 6-phosphogluconolactonase: pgl (EVS81_00985).
3) 6-Phospho-D-gluconate <=> D-Ribulose 5-phosphate. 6-Phospho-D-gluconate + NADP+ <=> D-Ribulose 5-phosphate + CO2 + NADPH + H+ (R01528, EC 1.1.1.44). Catalysed by 6-phosphogluconate dehydrogenase: gndA (EVS81_00980). Alternatively: 6-Phospho-D-gluconate + NAD+ <=> D-Ribulose 5-phosphate + CO2 + NADH + H+ (R10221, EC 1.1.1.343). Catalysed by 6-phosphogluconate dehydrogenase: gndA.
4) D-Ribulose 5-phosphate <=> D-Xylulose 5-phosphate (R01529, EC 5.1.3.1). Catalysed by ribulose-phosphate 3-epimerase: rpe (EVS81_14845).
5) From the product of step 3: D-Ribulose 5-phosphate <=> D-Ribose 5-phosphate. D-Ribose 5-phosphate <=> D-Ribulose 5-phosphate (R01056, EC 5.3.1.6). Catalysed by ribose 5-phosphate isomerase B: EVS81_01250.
6) D-Ribose 5-phosphate + D-Xylulose 5-phosphate <=> Sedoheptulose 7-phosphate + D-Glyceraldehyde 3-phosphate. Sedoheptulose 7-phosphate + D-Glyceraldehyde 3-phosphate <=> D-Ribose 5-phosphate + D-Xylulose 5-phosphate (R01641, EC 2.2.1.1). Catalysed by transketolase: EVS81_00915.
7) Sedoheptulose 7-phosphate + D-Glyceraldehyde 3-phosphate <=> D-Erythrose 4-phosphate + D-Fructose 6-phosphate (R08575, EC 2.2.1.2). Catalysed by transaldolase: tal (EVS81_00910).
8) D-Erythrose 4-phosphate + D-Xylulose 5-phosphate <=> D-Fructose 6-phosphate + D-Glyceraldehyde 3-phosphate. D-Fructose 6-phosphate + D-Glyceraldehyde 3-phosphate <=> D-Erythrose 4-phosphate + D-Xylulose 5-phosphate (R01067, EC 2.2.1.1). Catalysed by transketolase: EVS81_00915.
9) D-Fructose 6-phosphate <=> alpha-D-Glucose 6-phosphate. alpha-D-Glucose 6-phosphate <=> D-Fructose 6-phosphate (R13199, EC 5.3.1.9). Catalysed by glucose-6-phosphate isomerase: EVS81_00905.
10) alpha-D-Glucose 6-phosphate <=> beta-D-Glucose 6-phosphate (R02739, EC 5.3.1.9). Catalysed by glucose-6-phosphate isomerase: EVS81_00905.

Valine/isoleucine biosynthesis, pyruvate => valine / 2-oxobutanoate => isoleucine (module M00019, complete in this genome)
1) Pyruvate <=> (S)-2-Acetolactate. (S)-2-Acetolactate + CO2 <=> 2 Pyruvate (R00226, EC 2.2.1.6). Catalysed by acetolactate synthase I/II/III large subunit: EVS81_02875, EVS81_10090, EVS81_13855; acetolactate synthase I/III small subunit: ilvN (EVS81_02870).
2) (S)-2-Acetolactate <=> 3-Hydroxy-3-methyl-2-oxobutanoic acid (R05071, EC 1.1.1.86). Catalysed by ketol-acid reductoisomerase: ilvC (EVS81_02865).
3) 3-Hydroxy-3-methyl-2-oxobutanoic acid => (R)-2,3-Dihydroxy-3-methylbutanoate. (R)-2,3-Dihydroxy-3-methylbutanoate + NADP+ <=> 3-Hydroxy-3-methyl-2-oxobutanoic acid + NADPH + H+ (R04440, EC 1.1.1.86). Catalysed by ketol-acid reductoisomerase: ilvC.
Alternative to steps 2-3: (S)-2-Acetolactate => (R)-2,3-Dihydroxy-3-methylbutanoate. (R)-2,3-Dihydroxy-3-methylbutanoate + NADP+ <=> (S)-2-Acetolactate + NADPH + H+ (R04439, EC 1.1.1.86). Catalysed by ketol-acid reductoisomerase: ilvC.
4) (R)-2,3-Dihydroxy-3-methylbutanoate <=> 3-Methyl-2-oxobutanoic acid. (R)-2,3-Dihydroxy-3-methylbutanoate <=> 3-Methyl-2-oxobutanoic acid + H2O (R04441, EC 4.2.1.9). Catalysed by dihydroxy-acid dehydratase: ilvD (EVS81_02880).
5) 3-Methyl-2-oxobutanoic acid <=> L-Valine. L-Valine + 2-Oxoglutarate <=> 3-Methyl-2-oxobutanoic acid + L-Glutamate (R01214, EC 2.6.1.42). Catalysed by branched-chain amino acid aminotransferase: EVS81_14445.
6) New starting compound: 2-Oxobutanoate <=> (S)-2-Aceto-2-hydroxybutanoate. Pyruvate + 2-Oxobutanoate <=> (S)-2-Aceto-2-hydroxybutanoate + CO2 (R08648, EC 2.2.1.6). Catalysed by acetolactate synthase I/II/III large subunit: EVS81_02875, EVS81_10090, EVS81_13855; acetolactate synthase I/III small subunit: ilvN.
7) (S)-2-Aceto-2-hydroxybutanoate <=> (R)-3-Hydroxy-3-methyl-2-oxopentanoate (R05069, EC 1.1.1.86). Catalysed by ketol-acid reductoisomerase: ilvC.
8) (R)-3-Hydroxy-3-methyl-2-oxopentanoate => (R)-2,3-Dihydroxy-3-methylpentanoate. (R)-2,3-Dihydroxy-3-methylpentanoate + NADP+ <=> (R)-3-Hydroxy-3-methyl-2-oxopentanoate + NADPH + H+ (R05068, EC 1.1.1.86). Catalysed by ketol-acid reductoisomerase: ilvC.
9) (R)-2,3-Dihydroxy-3-methylpentanoate <=> (S)-3-Methyl-2-oxopentanoic acid. (R)-2,3-Dihydroxy-3-methylpentanoate <=> (S)-3-Methyl-2-oxopentanoic acid + H2O (R05070, EC 4.2.1.9). Catalysed by dihydroxy-acid dehydratase: ilvD.
10) (S)-3-Methyl-2-oxopentanoic acid <=> L-Isoleucine. L-Isoleucine + 2-Oxoglutarate <=> (S)-3-Methyl-2-oxopentanoic acid + L-Glutamate (R02199, EC 2.6.1.42). Catalysed by branched-chain amino acid aminotransferase: EVS81_14445.

Glycolysis (Embden-Meyerhof pathway), glucose => pyruvate (module M00001, complete in this genome)
1) alpha-D-Glucose <=> alpha-D-Glucose 6-phosphate. ATP + alpha-D-Glucose <=> ADP + alpha-D-Glucose 6-phosphate (R01786, EC 2.7.1.2). Catalysed by glucokinase: EVS81_07160. Alternatively: Polyphosphate + alpha-D-Glucose <=> Polyphosphate + alpha-D-Glucose 6-phosphate (R02189, EC 2.7.1.63). Catalysed by polyphosphate glucokinase: EVS81_10115.
2) alpha-D-Glucose 6-phosphate <=> D-Fructose 6-phosphate. Reaction R13199 (EVS81_00905), as in step 9 of module M00004.
3) D-Fructose 6-phosphate <=> D-Fructose 1,6-bisphosphate. ATP + D-Fructose 6-phosphate <=> ADP + D-Fructose 1,6-bisphosphate (R00756, EC 2.7.1.11). Catalysed by ATP-dependent phosphofructokinase / diphosphate-dependent phosphofructokinase: EVS81_11810.
4) D-Fructose 1,6-bisphosphate <=> Glycerone phosphate + D-Glyceraldehyde 3-phosphate (R01068, EC 4.1.2.13). Catalysed by fructose-bisphosphate aldolase, class II: fbaA (EVS81_05340).
5) Glycerone phosphate <=> D-Glyceraldehyde 3-phosphate. D-Glyceraldehyde 3-phosphate <=> Glycerone phosphate (R01015, EC 5.3.1.1). Catalysed by triosephosphate isomerase (TIM): EVS81_00875.
6) D-Glyceraldehyde 3-phosphate <=> 3-Phospho-D-glyceroyl phosphate. D-Glyceraldehyde 3-phosphate + Orthophosphate + NAD+ <=> 3-Phospho-D-glyceroyl phosphate + NADH + H+ (R01061, EC 1.2.1.12). Catalysed by glyceraldehyde 3-phosphate dehydrogenase (phosphorylating): EVS81_00420, gap (EVS81_02905).
7) 3-Phospho-D-glyceroyl phosphate <=> 3-Phospho-D-glycerate. ATP + 3-Phospho-D-glycerate <=> ADP + 3-Phospho-D-glyceroyl phosphate (R01512, EC 2.7.2.3). Catalysed by phosphoglycerate kinase: EVS81_00870.
8) 3-Phospho-D-glycerate <=> 2-Phospho-D-glycerate. 2-Phospho-D-glycerate <=> 3-Phospho-D-glycerate (R01518, EC 5.4.2.11). Catalysed by 2,3-bisphosphoglycerate-dependent phosphoglycerate mutase: EVS81_12445.
9) 2-Phospho-D-glycerate <=> Phosphoenolpyruvate. 2-Phospho-D-glycerate <=> Phosphoenolpyruvate + H2O (R00658, EC 4.2.1.11). Catalysed by enolase 1/2/3: EVS81_03305.
10) Phosphoenolpyruvate <=> Pyruvate. ATP + Pyruvate <=> ADP + Phosphoenolpyruvate (R00200, EC 2.7.1.40). Catalysed by pyruvate kinase: pyk (EVS81_14905).

Histidine biosynthesis, PRPP => histidine (module M00026, complete in this genome)
1) 5-Phospho-alpha-D-ribose 1-diphosphate <=> 1-(5-Phospho-D-ribosyl)-ATP. 1-(5-Phospho-D-ribosyl)-ATP + Diphosphate <=> ATP + 5-Phospho-alpha-D-ribose 1-diphosphate (R01071, EC 2.4.2.17). Catalysed by ATP phosphoribosyltransferase: EVS81_14855.
2) 1-(5-Phospho-D-ribosyl)-ATP <=> Phosphoribosyl-AMP. 1-(5-Phospho-D-ribosyl)-ATP + H2O <=> Phosphoribosyl-AMP + Diphosphate (R04035, EC 3.6.1.31). Catalysed by phosphoribosyl-ATP pyrophosphohydrolase: EVS81_14850.
3) Phosphoribosyl-AMP <=> 5-(5-Phospho-D-ribosylaminoformimino)-1-(5-phosphoribosyl)-imidazole-4-carboxamide. Phosphoribosyl-AMP + H2O <=> 5-(5-Phospho-D-ribosylaminoformimino)-1-(5-phosphoribosyl)-imidazole-4-carboxamide (R04037, EC 3.5.4.19). Catalysed by phosphoribosyl-AMP cyclohydrolase: hisI (EVS81_14865).
4) 5-(5-Phospho-D-ribosylaminoformimino)-1-(5-phosphoribosyl)-imidazole-4-carboxamide <=> N-(5'-Phospho-D-1'-ribulosylformimino)-5-amino-1-(5''-phospho-D-ribosyl)-4-imidazolecarboxamide (R04640, EC 5.3.1.16). Catalysed by phosphoribosyl isomerase A: priA (EVS81_02595).
5) N-(5'-Phospho-D-1'-ribulosylformimino)-5-amino-1-(5''-phospho-D-ribosyl)-4-imidazolecarboxamide <=> D-erythro-1-(Imidazol-4-yl)glycerol 3-phosphate. N-(5'-Phospho-D-1'-ribulosylformimino)-5-amino-1-(5''-phospho-D-ribosyl)-4-imidazolecarboxamide + L-Glutamine <=> D-erythro-1-(Imidazol-4-yl)glycerol 3-phosphate + 1-(5'-Phosphoribosyl)-5-amino-4-imidazolecarboxamide + L-Glutamate (R04558, EC 4.3.2.10). Catalysed by imidazole glycerol-phosphate synthase subunit HisF: hisF (EVS81_14860); imidazole glycerol-phosphate synthase subunit HisH: hisH (EVS81_02600).
6) D-erythro-1-(Imidazol-4-yl)glycerol 3-phosphate <=> 3-(Imidazol-4-yl)-2-oxopropyl phosphate. D-erythro-1-(Imidazol-4-yl)glycerol 3-phosphate <=> 3-(Imidazol-4-yl)-2-oxopropyl phosphate + H2O (R03457, EC 4.2.1.19). Catalysed by imidazoleglycerol-phosphate dehydratase: hisB (EVS81_02605).
7) 3-(Imidazol-4-yl)-2-oxopropyl phosphate <=> L-Histidinol phosphate. L-Histidinol phosphate + 2-Oxoglutarate <=> 3-(Imidazol-4-yl)-2-oxopropyl phosphate + L-Glutamate (R03243, EC 2.6.1.9). Catalysed by histidinol-phosphate aminotransferase: EVS81_02610, hisC (EVS81_08195), EVS81_09075.
8) L-Histidinol phosphate <=> L-Histidinol. L-Histidinol phosphate + H2O <=> L-Histidinol + Orthophosphate (R03013, EC 3.1.3.15). Catalysed by histidinol-phosphatase: EVS81_02895.
9) L-Histidinol <=> L-Histidinal. L-Histidinol + NAD+ <=> L-Histidinal + NADH + H+ (R03012, EC 1.1.1.23). Catalysed by histidinol dehydrogenase: hisD (EVS81_01145).
10) L-Histidinal <=> L-Histidine. L-Histidinal + H2O + NAD+ <=> L-Histidine + NADH + H+ (R01163, EC 1.1.1.23). Catalysed by histidinol dehydrogenase: hisD.

De novo purine biosynthesis, PRPP + glutamine => IMP (module M00048, complete in this genome)
1) 5-Phospho-alpha-D-ribose 1-diphosphate + L-Glutamine <=> 5-Phosphoribosylamine. 5-Phosphoribosylamine + Diphosphate + L-Glutamate <=> L-Glutamine + 5-Phospho-alpha-D-ribose 1-diphosphate + H2O (R01072, EC 2.4.2.14). Catalysed by amidophosphoribosyltransferase: EVS81_06750.
2) 5-Phosphoribosylamine <=> 5'-Phosphoribosylglycinamide. ATP + 5-Phosphoribosylamine + Glycine <=> ADP + Orthophosphate + 5'-Phosphoribosylglycinamide (R04144, EC 6.3.4.13). Catalysed by phosphoribosylamine---glycine ligase: purD (EVS81_06775).
3) 5'-Phosphoribosylglycinamide <=> 5'-Phosphoribosyl-N-formylglycinamide. 10-Formyltetrahydrofolate + 5'-Phosphoribosylglycinamide <=> Tetrahydrofolate + 5'-Phosphoribosyl-N-formylglycinamide (R04325, EC 2.1.2.2). Catalysed by phosphoribosylglycinamide formyltransferase 1: EVS81_03605.
4) 5'-Phosphoribosyl-N-formylglycinamide <=> 2-(Formamido)-N1-(5'-phosphoribosyl)acetamidine. ATP + 5'-Phosphoribosyl-N-formylglycinamide + L-Glutamine + H2O <=> ADP + Orthophosphate + 2-(Formamido)-N1-(5'-phosphoribosyl)acetamidine + L-Glutamate (R04463, EC 6.3.5.3). Catalysed by phosphoribosylformylglycinamidine synthase subunit PurS: purS (EVS81_06790); phosphoribosylformylglycinamidine synthase subunit PurQ / glutaminase: purQ (EVS81_06795); phosphoribosylformylglycinamidine synthase subunit PurL: purL (EVS81_06875).
5) 2-(Formamido)-N1-(5'-phosphoribosyl)acetamidine <=> Aminoimidazole ribotide. ATP + 2-(Formamido)-N1-(5'-phosphoribosyl)acetamidine <=> ADP + Orthophosphate + Aminoimidazole ribotide (R04208, EC 6.3.3.1). Catalysed by phosphoribosylformylglycinamidine cyclo-ligase: EVS81_06745.
6) Aminoimidazole ribotide <=> 5-Carboxyamino-1-(5-phospho-D-ribosyl)imidazole. ATP + Aminoimidazole ribotide + HCO3- <=> ADP + Orthophosphate + 5-Carboxyamino-1-(5-phospho-D-ribosyl)imidazole (R07404, EC 6.3.4.18). Catalysed by 5-(carboxyamino)imidazole ribonucleotide synthase: EVS81_11625.
7) 5-Carboxyamino-1-(5-phospho-D-ribosyl)imidazole <=> 1-(5-Phospho-D-ribosyl)-5-amino-4-imidazolecarboxylate (R07405, EC 5.4.99.18). Catalysed by 5-(carboxyamino)imidazole ribonucleotide mutase: purE (EVS81_11630).
8) 1-(5-Phospho-D-ribosyl)-5-amino-4-imidazolecarboxylate <=> 1-(5'-Phosphoribosyl)-5-amino-4-(N-succinocarboxamide)-imidazole. Reaction R04591. No gene is listed for this step.
9) 1-(5'-Phosphoribosyl)-5-amino-4-(N-succinocarboxamide)-imidazole <=> 1-(5'-Phosphoribosyl)-5-amino-4-imidazolecarboxamide. 1-(5'-Phosphoribosyl)-5-amino-4-(N-succinocarboxamide)-imidazole <=> Fumarate + 1-(5'-Phosphoribosyl)-5-amino-4-imidazolecarboxamide (R04559, EC 4.3.2.2). Catalysed by adenylosuccinate lyase: EVS81_09060.
10) 1-(5'-Phosphoribosyl)-5-amino-4-imidazolecarboxamide <=> 1-(5'-Phosphoribosyl)-5-formamido-4-imidazolecarboxamide. 10-Formyltetrahydrofolate + 1-(5'-Phosphoribosyl)-5-amino-4-imidazolecarboxamide <=> Tetrahydrofolate + 1-(5'-Phosphoribosyl)-5-formamido-4-imidazolecarboxamide (R04560, EC 2.1.2.3). Catalysed by phosphoribosylaminoimidazolecarboxamide formyltransferase / IMP cyclohydrolase: purH (EVS81_03600).
11) 1-(5'-Phosphoribosyl)-5-formamido-4-imidazolecarboxamide <=> IMP. IMP + H2O <=> 1-(5'-Phosphoribosyl)-5-formamido-4-imidazolecarboxamide (R01127, EC 3.5.4.10). Catalysed by phosphoribosylaminoimidazolecarboxamide formyltransferase / IMP cyclohydrolase: purH.

Lysine biosynthesis, succinyl-DAP pathway, aspartate => lysine (module M00016, complete in this genome)
1) L-Aspartate <=> 4-Phospho-L-aspartate. ATP + L-Aspartate <=> ADP + 4-Phospho-L-aspartate (R00480, EC 2.7.2.4). Catalysed by aspartate kinase: EVS81_06950.
2) 4-Phospho-L-aspartate <=> L-Aspartate 4-semialdehyde. L-Aspartate 4-semialdehyde + Orthophosphate + NADP+ <=> 4-Phospho-L-aspartate + NADPH + H+ (R02291, EC 1.2.1.11). Catalysed by aspartate-semialdehyde dehydrogenase: EVS81_06945.
3) L-Aspartate 4-semialdehyde <=> (2S,4S)-4-Hydroxy-2,3,4,5-tetrahydrodipicolinate. L-Aspartate 4-semialdehyde + Pyruvate <=> (2S,4S)-4-Hydroxy-2,3,4,5-tetrahydrodipicolinate + H2O (R10147, EC 4.3.3.7). Catalysed by 4-hydroxy-tetrahydrodipicolinate synthase: EVS81_02775.
4) (2S,4S)-4-Hydroxy-2,3,4,5-tetrahydrodipicolinate <=> 2,3,4,5-Tetrahydrodipicolinate. 2,3,4,5-Tetrahydrodipicolinate + NAD+ + H2O <=> (2S,4S)-4-Hydroxy-2,3,4,5-tetrahydrodipicolinate + NADH + H+ (R04198, EC 1.17.1.8). Catalysed by 4-hydroxy-tetrahydrodipicolinate reductase: EVS81_02805. Alternatively: 2,3,4,5-Tetrahydrodipicolinate + NADP+ + H2O <=> (2S,4S)-4-Hydroxy-2,3,4,5-tetrahydrodipicolinate + NADPH + H+ (R04199, EC 1.17.1.8). Catalysed by 4-hydroxy-tetrahydrodipicolinate reductase: EVS81_02805.
5) 2,3,4,5-Tetrahydrodipicolinate <=> N-Succinyl-2-L-amino-6-oxoheptanedioate. Succinyl-CoA + 2,3,4,5-Tetrahydrodipicolinate + H2O <=> CoA + N-Succinyl-2-L-amino-6-oxoheptanedioate (R04365, EC 2.3.1.117). Catalysed by 2,3,4,5-tetrahydropyridine-2,6-dicarboxylate N-succinyltransferase: dapD (EVS81_02395).
6) N-Succinyl-2-L-amino-6-oxoheptanedioate <=> N-Succinyl-LL-2,6-diaminoheptanedioate. N-Succinyl-LL-2,6-diaminoheptanedioate + 2-Oxoglutarate <=> N-Succinyl-2-L-amino-6-oxoheptanedioate + L-Glutamate (R04475, EC 2.6.1.17). Catalysed by N-succinyldiaminopimelate aminotransferase: dapC (EVS81_10495).
7) N-Succinyl-LL-2,6-diaminoheptanedioate <=> LL-2,6-Diaminoheptanedioate. N-Succinyl-LL-2,6-diaminoheptanedioate + H2O <=> Succinate + LL-2,6-Diaminoheptanedioate (R02734, EC 3.5.1.18). Catalysed by succinyl-diaminopimelate desuccinylase: EVS81_02390.
8) LL-2,6-Diaminoheptanedioate <=> meso-2,6-Diaminoheptanedioate (R02735, EC 5.1.1.7). Catalysed by diaminopimelate epimerase: EVS81_02705.
9) meso-2,6-Diaminoheptanedioate <=> L-Lysine. meso-2,6-Diaminoheptanedioate <=> L-Lysine + CO2 (R00451, EC 4.1.1.20). Catalysed by diaminopimelate decarboxylase: lysA (EVS81_04455), lysA (EVS81_07675), lysA (EVS81_10450).

Riboflavin biosynthesis, plants and bacteria, GTP => riboflavin/FMN/FAD (module M00125, complete in this genome)
1) GTP <=> 2,5-Diamino-6-(5-phospho-D-ribosylamino)pyrimidin-4(3H)-one. GTP + 4 H2O <=> Formate + 2,5-Diamino-6-(5-phospho-D-ribosylamino)pyrimidin-4(3H)-one + 2 Orthophosphate (R00425, EC 3.5.4.25). Catalysed by 3,4-dihydroxy 2-butanone 4-phosphate synthase / GTP cyclohydrolase II: ribB (EVS81_07730).
2) 2,5-Diamino-6-(5-phospho-D-ribosylamino)pyrimidin-4(3H)-one <=> 5-Amino-6-(5'-phosphoribosylamino)uracil. 2,5-Diamino-6-(5-phospho-D-ribosylamino)pyrimidin-4(3H)-one + H2O <=> 5-Amino-6-(5'-phosphoribosylamino)uracil + Ammonia (R03459, EC 3.5.4.26). Catalysed by diaminohydroxyphosphoribosylaminopyrimidine deaminase / 5-amino-6-(5-phosphoribosylamino)uracil reductase: EVS81_07720.
3) 5-Amino-6-(5'-phosphoribosylamino)uracil <=> 5-Amino-6-(5'-phospho-D-ribitylamino)uracil. 5-Amino-6-(5'-phospho-D-ribitylamino)uracil + NADP+ <=> 5-Amino-6-(5'-phosphoribosylamino)uracil + NADPH + H+ (R03458, EC 1.1.1.193). Catalysed by diaminohydroxyphosphoribosylaminopyrimidine deaminase / 5-amino-6-(5-phosphoribosylamino)uracil reductase: EVS81_07720.
4) 5-Amino-6-(5'-phospho-D-ribitylamino)uracil <=> 5-Amino-6-(1-D-ribitylamino)uracil. 5-Amino-6-(5'-phospho-D-ribitylamino)uracil + H2O <=> 5-Amino-6-(1-D-ribitylamino)uracil + Orthophosphate (R07280, EC 3.1.3.104). Catalysed by 5-amino-6-(5-phospho-D-ribitylamino)uracil phosphatase: EVS81_11070.
5) New starting compound: D-Ribulose 5-phosphate <=> L-3,4-Dihydroxybutan-2-one 4-phosphate. D-Ribulose 5-phosphate <=> L-3,4-Dihydroxybutan-2-one 4-phosphate + Formate (R07281, EC 4.1.99.12). Catalysed by 3,4-dihydroxy 2-butanone 4-phosphate synthase / GTP cyclohydrolase II: ribB.
6) 5-Amino-6-(1-D-ribitylamino)uracil + L-3,4-Dihydroxybutan-2-one 4-phosphate <=> 6,7-Dimethyl-8-(D-ribityl)lumazine. 5-Amino-6-(1-D-ribitylamino)uracil + L-3,4-Dihydroxybutan-2-one 4-phosphate <=> 6,7-Dimethyl-8-(D-ribityl)lumazine + 2 H2O + Orthophosphate (R04457, EC 2.5.1.78). Catalysed by 6,7-dimethyl-8-ribityllumazine synthase: EVS81_07735.
7) 6,7-Dimethyl-8-(D-ribityl)lumazine <=> Riboflavin. 2 6,7-Dimethyl-8-(D-ribityl)lumazine <=> Riboflavin + 5-Amino-6-(1-D-ribitylamino)uracil (R00066, EC 2.5.1.9). Catalysed by riboflavin synthase: EVS81_07725.
8) Riboflavin <=> FMN. ATP + Riboflavin <=> ADP + FMN (R00549, EC 2.7.1.26). Catalysed by riboflavin kinase / FMN adenylyltransferase: EVS81_11800.
9) FMN <=> FAD. ATP + FMN <=> Diphosphate + FAD (R00161, EC 2.7.7.2). Catalysed by riboflavin kinase / FMN adenylyltransferase: EVS81_11800.

Gluconeogenesis, oxaloacetate => fructose-6P (module M00003, complete in this genome)
1) Oxaloacetate <=> Phosphoenolpyruvate. GTP + Oxaloacetate <=> GDP + Phosphoenolpyruvate + CO2 (R00431, EC 4.1.1.32). Catalysed by phosphoenolpyruvate carboxykinase (GTP): EVS81_03280. Alternatively: ITP + Oxaloacetate <=> IDP + Phosphoenolpyruvate + CO2 (R00726, EC 4.1.1.32). Catalysed by phosphoenolpyruvate carboxykinase (GTP): EVS81_03280.
2) Phosphoenolpyruvate <=> 2-Phospho-D-glycerate. Reaction R00658 (EVS81_03305), as in step 9 of module M00001.
3) 2-Phospho-D-glycerate <=> 3-Phospho-D-glycerate. Reaction R01518 (EVS81_12445), as in step 8 of module M00001.
4) 3-Phospho-D-glycerate <=> 3-Phospho-D-glyceroyl phosphate. Reaction R01512 (EVS81_00870), as in step 7 of module M00001.
5) 3-Phospho-D-glyceroyl phosphate <=> D-Glyceraldehyde 3-phosphate. Reaction R01061 (EVS81_00420, gap), as in step 6 of module M00001.
6) D-Glyceraldehyde 3-phosphate <=> Glycerone phosphate. Reaction R01015 (EVS81_00875), as in step 5 of module M00001.
7) Glycerone phosphate + D-Glyceraldehyde 3-phosphate <=> D-Fructose 1,6-bisphosphate. Reaction R01068 (fbaA), as in step 4 of module M00001.
8) D-Fructose 1,6-bisphosphate <=> D-Fructose 6-phosphate. D-Fructose 1,6-bisphosphate + H2O <=> D-Fructose 6-phosphate + Orthophosphate (R00762, EC 3.1.3.11). Catalysed by fructose-1,6-bisphosphatase II: glpX (EVS81_05335).

Methionine biosynthesis, aspartate => homoserine => methionine (module M00017, complete in this genome)
1) L-Aspartate <=> 4-Phospho-L-aspartate. Reaction R00480 (EVS81_06950), as in step 1 of module M00016.
2) 4-Phospho-L-aspartate <=> L-Aspartate 4-semialdehyde. Reaction R02291 (EVS81_06945), as in step 2 of module M00016.
3) L-Aspartate 4-semialdehyde <=> L-Homoserine. L-Homoserine + NAD+ <=> L-Aspartate 4-semialdehyde + NADH + H+ (R01773, EC 1.1.1.3). Catalysed by homoserine dehydrogenase: EVS81_04450. Alternatively: L-Homoserine + NADP+ <=> L-Aspartate 4-semialdehyde + NADPH + H+ (R01775, EC 1.1.1.3). Catalysed by homoserine dehydrogenase: EVS81_04450.
4) L-Homoserine <=> O-Succinyl-L-homoserine. Succinyl-CoA + L-Homoserine <=> CoA + O-Succinyl-L-homoserine (R01777, EC 2.3.1.46). Catalysed by homoserine O-acetyltransferase/O-succinyltransferase: EVS81_03410.
5) O-Succinyl-L-homoserine <=> L-Cystathionine. O-Succinyl-L-homoserine + L-Cysteine <=> L-Cystathionine + Succinate (R03260, EC 2.5.1.48). Catalysed by cystathionine gamma-synthase: EVS81_00930.
6) From the product of step 3: L-Homoserine <=> O-Phospho-L-homoserine. ATP + L-Homoserine <=> ADP + O-Phospho-L-homoserine (R01771, EC 2.7.1.39). Catalysed by homoserine kinase: EVS81_04445.
7) O-Phospho-L-homoserine <=> L-Cystathionine. Reaction R13363. No gene is listed for this step.
8) L-Cystathionine <=> L-Homocysteine. L-Cystathionine + H2O <=> L-Homocysteine + Ammonia + Pyruvate (R01286, EC 4.4.1.13). Catalysed by cysteine-S-conjugate beta-lyase: EVS81_05480, EVS81_07485.
9) L-Homocysteine <=> L-Methionine. 5-Methyltetrahydropteroyltri-L-glutamate + L-Homocysteine <=> Tetrahydropteroyltri-L-glutamate + L-Methionine (R04405, EC 2.1.1.14). Catalysed by 5-methyltetrahydropteroyltriglutamate--homocysteine methyltransferase: metE (EVS81_02660).

Heme biosynthesis, bacteria, glutamyl-tRNA => coproporphyrin III => heme (module M00926, complete in this genome)
1) L-Glutamyl-tRNA(Glu) <=> (S)-4-Amino-5-oxopentanoate. L-Glutamyl-tRNA(Glu) + NADPH + H+ <=> (S)-4-Amino-5-oxopentanoate + tRNA(Glu) + NADP+ (R04109, EC 1.2.1.70). Catalysed by glutamyl-tRNA reductase: EVS81_06825.
2) (S)-4-Amino-5-oxopentanoate <=> 5-Aminolevulinate. 5-Aminolevulinate <=> (S)-4-Amino-5-oxopentanoate (R02272, EC 5.4.3.8). Catalysed by glutamate-1-semialdehyde 2,1-aminomutase: EVS81_02665, EVS81_06800, EVS81_11990.
3) 5-Aminolevulinate <=> Porphobilinogen. 2 5-Aminolevulinate <=> Porphobilinogen + 2 H2O (R00036, EC 4.2.1.24). Catalysed by porphobilinogen synthase: hemB (EVS81_06805).
4) Porphobilinogen <=> Hydroxymethylbilane. 4 Porphobilinogen + H2O <=> Hydroxymethylbilane + 4 Ammonia (R00084, EC 2.5.1.61). Catalysed by hydroxymethylbilane synthase: hemC (EVS81_06810).
5) Hydroxymethylbilane <=> Uroporphyrinogen III. Hydroxymethylbilane <=> Uroporphyrinogen III + H2O (R03165, EC 4.2.1.75). Catalysed by uroporphyrinogen-III synthase: EVS81_08085.
6) Uroporphyrinogen III <=> Coproporphyrinogen III. Uroporphyrinogen III <=> Coproporphyrinogen III + 4 CO2 (R03197, EC 4.1.1.37). Catalysed by uroporphyrinogen decarboxylase: hemE (EVS81_06820).
7) Coproporphyrinogen III <=> Coproporphyrin III. Coproporphyrinogen III + 3 Oxygen <=> Coproporphyrin III + 3 Hydrogen peroxide (R04178, EC 1.3.3.15). Catalysed by protoporphyrinogen/coproporphyrinogen III oxidase: EVS81_06815, EVS81_08105.
8) Coproporphyrin III <=> Fe-coproporphyrin III. Fe-coproporphyrin III + 2 H+ <=> Coproporphyrin III + Fe2+ (R11329, EC 4.99.1.9). Catalysed by protoporphyrin/coproporphyrin ferrochelatase: EVS81_00320, EVS81_03450.
9) Fe-coproporphyrin III <=> Heme. Fe-coproporphyrin III + 2 Hydrogen peroxide <=> Heme + 2 CO2 + 4 H2O (R11522, EC 1.3.98.5). Catalysed by hydrogen peroxide-dependent heme synthase: EVS81_00325.

Deoxyribonucleotide biosynthesis, ADP/GDP/CDP/UDP => dATP/dGTP/dCTP/dUTP (module M00053, complete in this genome)
1) ADP <=> dADP. dADP + Thioredoxin disulfide + H2O <=> Thioredoxin + ADP (R02017, EC 1.17.4.1). Catalysed by ribonucleoside-diphosphate reductase alpha chain: nrdE (EVS81_10055); ribonucleoside-diphosphate reductase beta chain: nrdF (EVS81_10060).
2) dADP <=> dATP. ATP + dADP <=> ADP + dATP (R01137, EC 2.7.4.6). Catalysed by nucleoside-diphosphate kinase: EVS81_00800.
3) New starting compound: GDP <=> dGDP. dGDP + Thioredoxin disulfide + H2O <=> GDP + Thioredoxin (R02019, EC 1.17.4.1). Catalysed by ribonucleoside-diphosphate reductase alpha chain: nrdE; ribonucleoside-diphosphate reductase beta chain: nrdF.
4) dGDP <=> dGTP. ATP + dGDP <=> ADP + dGTP (R01857, EC 2.7.4.6). Catalysed by nucleoside-diphosphate kinase: EVS81_00800.
5) New starting compound: CDP <=> dCDP. dCDP + Thioredoxin disulfide + H2O <=> Thioredoxin + CDP (R02024, EC 1.17.4.1). Catalysed by ribonucleoside-diphosphate reductase alpha chain: nrdE; ribonucleoside-diphosphate reductase beta chain: nrdF.
6) dCDP <=> dCTP. ATP + dCDP <=> ADP + dCTP (R02326, EC 2.7.4.6). Catalysed by nucleoside-diphosphate kinase: EVS81_00800.
7) New starting compound: UDP <=> dUDP. dUDP + Thioredoxin disulfide + H2O <=> Thioredoxin + UDP (R02018, EC 1.17.4.1). Catalysed by ribonucleoside-diphosphate reductase alpha chain: nrdE; ribonucleoside-diphosphate reductase beta chain: nrdF.
8) dUDP <=> dUTP. ATP + dUDP <=> ADP + dUTP (R02331, EC 2.7.4.6). Catalysed by nucleoside-diphosphate kinase: EVS81_00800.

C5 isoprenoid biosynthesis, mevalonate pathway (module M00095, complete in this genome)
1) Acetyl-CoA <=> Acetoacetyl-CoA. 2 Acetyl-CoA <=> CoA + Acetoacetyl-CoA (R00238, EC 2.3.1.16, 2.3.1.9). Catalysed by acetyl-CoA C-acetyltransferase: EVS81_10110; acetyl-CoA acyltransferase: EVS81_00585.
2) Acetoacetyl-CoA + Acetyl-CoA <=> (S)-3-Hydroxy-3-methylglutaryl-CoA. (S)-3-Hydroxy-3-methylglutaryl-CoA + CoA <=> Acetyl-CoA + H2O + Acetoacetyl-CoA (R01978, EC 2.3.3.10). Catalysed by hydroxymethylglutaryl-CoA synthase: EVS81_04310.
3) (S)-3-Hydroxy-3-methylglutaryl-CoA <=> (R)-Mevalonate. (R)-Mevalonate + CoA + 2 NADP+ <=> (S)-3-Hydroxy-3-methylglutaryl-CoA + 2 NADPH + 2 H+ (R02082, EC 1.1.1.34). Catalysed by hydroxymethylglutaryl-CoA reductase (NADPH): EVS81_04305.
4) (R)-Mevalonate <=> (R)-5-Phosphomevalonate. ATP + (R)-Mevalonate <=> ADP + (R)-5-Phosphomevalonate (R02245, EC 2.7.1.36). Catalysed by mevalonate kinase: mvk (EVS81_04285).
5) (R)-5-Phosphomevalonate <=> (R)-5-Diphosphomevalonate. ATP + (R)-5-Phosphomevalonate <=> ADP + (R)-5-Diphosphomevalonate (R03245, EC 2.7.4.2). Catalysed by phosphomevalonate kinase: EVS81_04295.
6) (R)-5-Diphosphomevalonate <=> Isopentenyl diphosphate. ATP + (R)-5-Diphosphomevalonate <=> ADP + Orthophosphate + Isopentenyl diphosphate + CO2 (R01121, EC 4.1.1.33). Catalysed by diphosphomevalonate decarboxylase: mvaD (EVS81_04290).
7) Isopentenyl diphosphate <=> Dimethylallyl diphosphate (R01123, EC 5.3.3.2). Catalysed by isopentenyl-diphosphate Delta-isomerase: EVS81_04300.

UDP-MurNAc biosynthesis, Fru-6P => UDP-MurNAc (module M00995, complete in this genome)
1) D-Fructose 6-phosphate <=> D-Glucosamine 6-phosphate. L-Glutamine + D-Fructose 6-phosphate <=> L-Glutamate + D-Glucosamine 6-phosphate (R00768, EC 2.6.1.16). Catalysed by glutamine---fructose-6-phosphate transaminase (isomerizing): glmS (EVS81_03800).
2) D-Glucosamine 6-phosphate <=> alpha-D-Glucosamine 1-phosphate. alpha-D-Glucosamine 1-phosphate <=> D-Glucosamine 6-phosphate (R02060, EC 5.4.2.10). Catalysed by phosphoglucosamine mutase: EVS81_03960.
3) alpha-D-Glucosamine 1-phosphate <=> N-Acetyl-alpha-D-glucosamine 1-phosphate. Acetyl-CoA + alpha-D-Glucosamine 1-phosphate <=> CoA + N-Acetyl-alpha-D-glucosamine 1-phosphate (R05332, EC 2.3.1.157). Catalysed by bifunctional UDP-N-acetylglucosamine pyrophosphorylase / glucosamine-1-phosphate N-acetyltransferase: glmU (EVS81_13505).
4) N-Acetyl-alpha-D-glucosamine 1-phosphate <=> UDP-N-acetyl-alpha-D-glucosamine. UTP + N-Acetyl-alpha-D-glucosamine 1-phosphate <=> Diphosphate + UDP-N-acetyl-alpha-D-glucosamine (R00416, EC 2.7.7.23). Catalysed by bifunctional UDP-N-acetylglucosamine pyrophosphorylase / glucosamine-1-phosphate N-acetyltransferase: glmU.
